Carbon metabolism - Thermocaproicibacter melissae
KEGG pathway tmel01200
Organism: Thermocaproicibacter melissae (Prokaryotes > Bacteria > Clostridia > Thermocaproicibacter)
Genes are placed on KEGG's reference pathway by orthology. The organism may not use every step.
Class: Pathway map

Glycolysis (Embden-Meyerhof pathway), glucose => pyruvate (module M00001, complete in this genome)
Step 1: alpha-D-Glucose => alpha-D-Glucose 6-phosphate. ATP + alpha-D-Glucose <=> ADP + alpha-D-Glucose 6-phosphate (R01786, EC 2.7.1.2). Catalysed by glucokinase: NOG13_05065.
Step 2: alpha-D-Glucose 6-phosphate <=> D-Fructose 6-phosphate (R13199, EC 5.3.1.9). Catalysed by glucose-6-phosphate isomerase: NOG13_02720.
Step 3: D-Fructose 6-phosphate => D-Fructose 1,6-bisphosphate. ATP + D-Fructose 6-phosphate <=> ADP + D-Fructose 1,6-bisphosphate (R00756, EC 2.7.1.11). Catalysed by 6-phosphofructokinase 1: pfkA (NOG13_08680).
Step 4: D-Fructose 1,6-bisphosphate <=> Glycerone phosphate + D-Glyceraldehyde 3-phosphate (R01068, EC 4.1.2.13). Catalysed by fructose-bisphosphate aldolase, class II: fba (NOG13_07155).
Step 5: Glycerone phosphate <=> D-Glyceraldehyde 3-phosphate. D-Glyceraldehyde 3-phosphate <=> Glycerone phosphate (R01015, EC 5.3.1.1). Catalysed by triosephosphate isomerase (TIM): tpiA (NOG13_08245).
Step 6: D-Glyceraldehyde 3-phosphate <=> 3-Phospho-D-glyceroyl phosphate. D-Glyceraldehyde 3-phosphate + Orthophosphate + NAD+ <=> 3-Phospho-D-glyceroyl phosphate + NADH + H+ (R01061, EC 1.2.1.12). Catalysed by glyceraldehyde 3-phosphate dehydrogenase (phosphorylating): gap (NOG13_08300).
Step 7: 3-Phospho-D-glyceroyl phosphate <=> 3-Phospho-D-glycerate. ATP + 3-Phospho-D-glycerate <=> ADP + 3-Phospho-D-glyceroyl phosphate (R01512, EC 2.7.2.3). Catalysed by phosphoglycerate kinase: pgk (NOG13_08250).
Step 8: 3-Phospho-D-glycerate <=> 2-Phospho-D-glycerate. 2-Phospho-D-glycerate <=> 3-Phospho-D-glycerate (R01518, EC 5.4.2.12). Catalysed by 2,3-bisphosphoglycerate-independent phosphoglycerate mutase: gpmI (NOG13_08240).
Step 9: 2-Phospho-D-glycerate <=> Phosphoenolpyruvate. 2-Phospho-D-glycerate <=> Phosphoenolpyruvate + H2O (R00658, EC 4.2.1.11). Catalysed by enolase 1/2/3: eno (NOG13_00890).
Step 10: Phosphoenolpyruvate => Pyruvate. ATP + Pyruvate <=> ADP + Phosphoenolpyruvate (R00200, EC 2.7.1.40). Catalysed by pyruvate kinase: pyk (NOG13_05355).

Citrate cycle, first carbon oxidation, oxaloacetate => 2-oxoglutarate (module M00010, complete in this genome)
Step 1: Oxaloacetate + Acetyl-CoA <=> Citrate. Citrate + CoA <=> Acetyl-CoA + H2O + Oxaloacetate (R00351, EC 2.3.3.5). Catalysed by 2-methylcitrate synthase: NOG13_06960, NOG13_08310.
Step 2: Citrate => Isocitrate. Citrate <=> cis-Aconitate + H2O (R01325, EC 4.2.1.3). Catalysed by aconitate hydratase A / 2-methylisocitrate dehydratase: NOG13_03555. Then: Isocitrate <=> cis-Aconitate + H2O (R01900, EC 4.2.1.3). Catalysed by aconitate hydratase A / 2-methylisocitrate dehydratase: NOG13_03555. Alternatively: Citrate <=> Isocitrate (R01324, EC 4.2.1.3). Catalysed by aconitate hydratase A / 2-methylisocitrate dehydratase: NOG13_03555.
Step 3: Isocitrate => 2-Oxoglutarate. Isocitrate + NADP+ <=> Oxalosuccinate + NADPH + H+ (R01899, EC 1.1.1.42). Catalysed by isocitrate dehydrogenase: NOG13_03560. Then: Oxalosuccinate <=> 2-Oxoglutarate + CO2 (R00268, EC 1.1.1.42). Catalysed by isocitrate dehydrogenase: NOG13_03560. Alternatively: Isocitrate + NADP+ <=> 2-Oxoglutarate + CO2 + NADPH + H+ (R00267, EC 1.1.1.42). Catalysed by isocitrate dehydrogenase: NOG13_03560.

Cysteine biosynthesis, serine => cysteine (module M00021, complete in this genome)
Step 1: L-Serine => O-Acetyl-L-serine. L-Serine + Acetyl-CoA <=> O-Acetyl-L-serine + CoA (R00586, EC 2.3.1.30). Catalysed by serine O-acetyltransferase: cysE (NOG13_07330).
Step 2: O-Acetyl-L-serine + Hydrogen sulfide => L-Cysteine. O-Acetyl-L-serine + Hydrogen sulfide <=> L-Cysteine + Acetate (R00897, EC 2.5.1.47). Catalysed by cysteine synthase: cysK (NOG13_01230).

Phosphate acetyltransferase-acetate kinase pathway, acetyl-CoA => acetate (module M00579, complete in this genome)
Step 1: Acetyl-CoA <=> Acetyl phosphate. Acetyl-CoA + Orthophosphate <=> CoA + Acetyl phosphate (R00230, EC 2.3.1.8). Catalysed by phosphate acetyltransferase: pta (NOG13_07195).
Step 2: Acetyl phosphate <=> Acetate. ATP + Acetate <=> ADP + Acetyl phosphate (R00315, EC 2.7.2.1). Catalysed by acetate kinase: NOG13_03580.

Reductive pentose phosphate cycle (Calvin cycle) (module M00165, partly present)
Step 1: CO2 + D-Ribulose 1,5-bisphosphate => 3-Phospho-D-glycerate. Reaction R00024. No gene is listed for this step.
Step 2: 3-Phospho-D-glycerate <=> 3-Phospho-D-glyceroyl phosphate. Reaction R01512 (pgk), as in step 7 of module M00001.
Step 3: 3-Phospho-D-glyceroyl phosphate <=> D-Glyceraldehyde 3-phosphate. Reaction R01061 (gap), as in step 6 of module M00001.
Step 4: D-Glyceraldehyde 3-phosphate <=> Glycerone phosphate. Reaction R01015 (tpiA), as in step 5 of module M00001.
Step 5: D-Glyceraldehyde 3-phosphate + Glycerone phosphate <=> D-Fructose 1,6-bisphosphate. Reaction R01068 (fba), as in step 4 of module M00001.
Step 6: D-Fructose 1,6-bisphosphate => D-Fructose 6-phosphate. Reaction R00762. No gene is listed for this step.
Step 7: D-Fructose 6-phosphate + D-Glyceraldehyde 3-phosphate <=> D-Erythrose 4-phosphate + D-Xylulose 5-phosphate (R01067, EC 2.2.1.1). Catalysed by transketolase: NOG13_04410, NOG13_04415.
Step 8: D-Erythrose 4-phosphate + Glycerone phosphate => Sedoheptulose 1,7-bisphosphate. Sedoheptulose 1,7-bisphosphate <=> Glycerone phosphate + D-Erythrose 4-phosphate (R01829, EC 4.1.2.13). Catalysed by fructose-bisphosphate aldolase, class II: fba.
Step 9: From the product of step 7: D-Erythrose 4-phosphate + D-Fructose 6-phosphate <=> Sedoheptulose 7-phosphate + D-Glyceraldehyde 3-phosphate. Reaction R08575. No gene is listed for this step.
Step 10: From the product of step 8: Sedoheptulose 1,7-bisphosphate => Sedoheptulose 7-phosphate. Reaction R01845. No gene is listed for this step.
Step 11: Sedoheptulose 7-phosphate + D-Glyceraldehyde 3-phosphate <=> D-Ribose 5-phosphate + D-Xylulose 5-phosphate (R01641, EC 2.2.1.1). Catalysed by transketolase: NOG13_04410, NOG13_04415.
Step 12: D-Ribose 5-phosphate <=> D-Ribulose 5-phosphate (R01056, EC 5.3.1.6). Catalysed by ribose 5-phosphate isomerase B: rpiB (NOG13_03510).
Step 13: From the product of step 11: D-Xylulose 5-phosphate <=> D-Ribulose 5-phosphate. D-Ribulose 5-phosphate <=> D-Xylulose 5-phosphate (R01529, EC 5.1.3.1). Catalysed by ribulose-phosphate 3-epimerase: rpe (NOG13_01355).
Step 14: D-Ribulose 5-phosphate => D-Ribulose 1,5-bisphosphate. Reaction R01523. No gene is listed for this step.

Serine biosynthesis, glycerate-3P => serine (module M00020, partly present)
Step 1: 3-Phospho-D-glycerate => 3-Phosphonooxypyruvate. 3-Phospho-D-glycerate + NAD+ <=> 3-Phosphonooxypyruvate + NADH + H+ (R01513, EC 1.1.1.95). Catalysed by D-3-phosphoglycerate dehydrogenase / 2-oxoglutarate reductase: NOG13_00330.
Step 2: 3-Phosphonooxypyruvate => O-Phospho-L-serine. O-Phospho-L-serine + 2-Oxoglutarate <=> 3-Phosphonooxypyruvate + L-Glutamate (R04173, EC 2.6.1.52). Catalysed by phosphoserine aminotransferase: serC (NOG13_00325).
Step 3: O-Phospho-L-serine => L-Serine. Reaction R00582. No gene is listed for this step.

Further reactions
* Acetyl-CoA => Malonyl-CoA. ATP + Acetyl-CoA + HCO3- <=> ADP + Orthophosphate + Malonyl-CoA (R00742, EC 6.4.1.2). Catalysed by acetyl-CoA carboxylase, biotin carboxylase subunit: accC (NOG13_02975); acetyl-CoA carboxylase carboxyl transferase subunit alpha: NOG13_02985; acetyl-CoA carboxylase carboxyl transferase subunit beta: accD (NOG13_02980); acetyl-CoA carboxylase biotin carboxyl carrier protein: accB (NOG13_02965).
* Fumarate <=> (S)-Malate. (S)-Malate <=> Fumarate + H2O (R01082, EC 4.2.1.2). Catalysed by fumarate hydratase subunit alpha: NOG13_05560; fumarate hydratase subunit beta: NOG13_02425.
* Crotonoyl-CoA <=> (S)-3-Hydroxybutanoyl-CoA. (S)-3-Hydroxybutanoyl-CoA <=> Crotonoyl-CoA + H2O (R03026, EC 4.2.1.150). Catalysed by short-chain-enoyl-CoA hydratase: NOG13_02165.
* Acetoacetyl-CoA <=> Acetyl-CoA. 2 Acetyl-CoA <=> CoA + Acetoacetyl-CoA (R00238, EC 2.3.1.9). Catalysed by acetyl-CoA C-acetyltransferase: NOG13_02160.
* Acetyl-CoA <=> Pyruvate. 2 Reduced ferredoxin + Acetyl-CoA + CO2 + 2 H+ <=> 2 Oxidized ferredoxin + Pyruvate + CoA (R01196, EC 1.2.7.1). Catalysed by pyruvate-ferredoxin/flavodoxin oxidoreductase: nifJ (NOG13_06345).
* Acetyl-CoA <=> Pyruvate. Pyruvate + CoA + Oxidized flavodoxin <=> Acetyl-CoA + CO2 + Reduced flavodoxin (R10866, EC 1.2.8.1). Catalysed by pyruvate-ferredoxin/flavodoxin oxidoreductase: nifJ.
* Pyruvate => Phosphoenolpyruvate. ATP + Pyruvate + Orthophosphate <=> AMP + Phosphoenolpyruvate + Diphosphate (R00206, EC 2.7.9.1). Catalysed by pyruvate, orthophosphate dikinase: ppdK (NOG13_07990).
* Glycine => L-Serine. 5,10-Methylenetetrahydrofolate + Glycine + H2O <=> Tetrahydrofolate + L-Serine (R00945, EC 2.1.2.1). Catalysed by glycine hydroxymethyltransferase: NOG13_02445.
* (S)-Malate <=> Pyruvate. (S)-Malate + NAD+ <=> Pyruvate + CO2 + NADH + H+ (R00214, EC 1.1.1.38). Catalysed by malate dehydrogenase (oxaloacetate-decarboxylating): NOG13_05900.
* Formate + Tetrahydrofolate => 10-Formyltetrahydrofolate. Tetrahydrofolate + Formate + ATP <=> ADP + Orthophosphate + 10-Formyltetrahydrofolate (R00943, EC 6.3.4.3). Catalysed by formate--tetrahydrofolate ligase: NOG13_03525.
* 10-Formyltetrahydrofolate => 5,10-Methenyltetrahydrofolate. 5,10-Methenyltetrahydrofolate + H2O <=> 10-Formyltetrahydrofolate + H+ (R01655, EC 3.5.4.9). Catalysed by methylenetetrahydrofolate dehydrogenase (NADP+) / methenyltetrahydrofolate cyclohydrolase: folD (NOG13_03300).
* 5,10-Methenyltetrahydrofolate => 5,10-Methylenetetrahydrofolate. 5,10-Methylenetetrahydrofolate + NADP+ <=> 5,10-Methenyltetrahydrofolate + NADPH (R01220, EC 1.5.1.5). Catalysed by methylenetetrahydrofolate dehydrogenase (NADP+) / methenyltetrahydrofolate cyclohydrolase: folD.
* 5,10-Methylenetetrahydrofolate => 5-Methyltetrahydrofolate. 5-Methyltetrahydrofolate + NAD+ <=> 5,10-Methylenetetrahydrofolate + NADH + H+ (R07168, EC 1.5.1.54). Catalysed by methylenetetrahydrofolate reductase (NADH): metF (NOG13_08845).
* Propanoyl-CoA => Propenoyl-CoA. Electron-transferring flavoprotein + Propanoyl-CoA <=> Reduced electron-transferring flavoprotein + Propenoyl-CoA (R04432, EC 1.3.8.1). Catalysed by butyryl-CoA dehydrogenase: NOG13_02175.
* 2-Dehydro-3-deoxy-D-gluconate => 2-Dehydro-3-deoxy-6-phospho-D-gluconate. ATP + 2-Dehydro-3-deoxy-D-gluconate <=> ADP + 2-Dehydro-3-deoxy-6-phospho-D-gluconate (R01541, EC 2.7.1.45). Catalysed by 2-dehydro-3-deoxygluconokinase: NOG13_05995.
* D-Ribose 5-phosphate <=> 5-Phospho-alpha-D-ribose 1-diphosphate. ATP + D-Ribose 5-phosphate <=> AMP + 5-Phospho-alpha-D-ribose 1-diphosphate (R01049, EC 2.7.6.1). Catalysed by ribose-phosphate pyrophosphokinase: NOG13_08000.
* (Z)-But-2-ene-1,2,3-tricarboxylate <=> (2S,3R)-3-Hydroxybutane-1,2,3-tricarboxylate. (2S,3R)-3-Hydroxybutane-1,2,3-tricarboxylate <=> (Z)-But-2-ene-1,2,3-tricarboxylate + H2O (R04425, EC 4.2.1.99). Catalysed by aconitate hydratase A / 2-methylisocitrate dehydratase: NOG13_03555.
* Butanoyl-CoA => Crotonoyl-CoA. Butanoyl-CoA + FAD <=> FADH2 + Crotonoyl-CoA (R01175, EC 1.3.8.1). Catalysed by butyryl-CoA dehydrogenase: NOG13_02175.
* (S)-3-Hydroxybutanoyl-CoA <=> Acetoacetyl-CoA. (S)-3-Hydroxybutanoyl-CoA + NADP+ <=> Acetoacetyl-CoA + NADPH + H+ (R01976, EC 1.1.1.157). Catalysed by 3-hydroxybutyryl-CoA dehydrogenase: NOG13_02170.
* alpha-D-Glucose 6-phosphate <=> beta-D-Fructose 6-phosphate (R02740, EC 5.3.1.9). Catalysed by glucose-6-phosphate isomerase: NOG13_02720.
* L-Serine => Ammonia + Pyruvate. L-Serine <=> Pyruvate + Ammonia (R00220, EC 4.3.1.19). Catalysed by threonine dehydratase: ilvA (NOG13_07305).

Modules complete in this genome
* Cysteine biosynthesis, serine => cysteine (M00021)
* Citrate cycle, first carbon oxidation, oxaloacetate => 2-oxoglutarate (M00010)
* Glycolysis, core module involving three-carbon compounds (M00002)
* PRPP biosynthesis, ribose-5P => PRPP (M00005)
* Glycolysis (Embden-Meyerhof pathway), glucose => pyruvate (M00001)
* Phosphate acetyltransferase-acetate kinase pathway, acetyl-CoA => acetate (M00579)
* Pyruvate oxidation, pyruvate => acetyl-CoA (M00307)
